Cardiolipin Biosynthesis CL(i-12:0/18:2(9Z,11Z)/a-21:0/i-16:0)[rac] (PW419078)

Organism: Mus musculus
Category: Metabolic
Propagated by homology from PW359376

Reactions among these elements
1. Dihydroxyacetone phosphate + NADH => Glycerol 3-phosphate + NAD; catalyst: Glycerol-3-phosphate dehydrogenase [NAD(+)], cytoplasmic (Gpd1)
2. Isododecanoyl-CoA + Glycerol 3-phosphate => Coenzyme A + LysoPA(i-12:0/0:0); catalyst: Glycerol-3-phosphate acyltransferase
3. LysoPA(i-12:0/0:0) + (9Z,11Z)-Octadecadienoyl-CoA => PA(i-12:0/18:2(9Z,11Z)) + Coenzyme A; catalyst: 1-Acyl-sn-glycerol-3-phosphate acyltransferase epsilon
4. Cytidine triphosphate + PA(i-12:0/18:2(9Z,11Z)) => Pyrophosphate + CDP-DG(i-12:0/18:2(9Z,11Z)); catalyst: Phosphatidate cytidylyltransferase 2
5. CDP-DG(i-12:0/18:2(9Z,11Z)) + Glycerol 3-phosphate => PGP(i-12:0/18:2(9Z,11Z)) + Cytidine monophosphate; catalyst: CDP-diacylglycerol--glycerol-3-phosphate 3-phosphatidyltransferase, mitochondrial

Proteins
Glycerol-3-phosphate dehydrogenase [NAD(+)], cytoplasmic (Gpd1, P13707); Glycerol-3-phosphate dehydrogenase [NAD(+)], cytoplasmic (Gpd1, Q5DTS5); 1-Acyl-sn-glycerol-3-phosphate acyltransferase epsilon (Agpat5, Q9D1E8); 1-acyl-sn-glycerol-3-phosphate acyltransferase epsilon (Agpat5, Q8CGN6); Phosphatidate cytidylyltransferase 2 (Cds2, Q99L43); Phosphatidate cytidylyltransferase 2 (Cds2, Q6NSU1); CDP-diacylglycerol--glycerol-3-phosphate 3-phosphatidyltransferase, mitochondrial (Pgs1, Q8BHF7); CDP-diacylglycerol--glycerol-3-phosphate 3-phosphatidyltransferase, mitochondrial (Pgs1, Q8R4R7); Phosphatidylglycerophosphatase and protein-tyrosine phosphatase 1 (Ptpmt1, Q66GT5); Phosphatidylglycerophosphatase and protein-tyrosine phosphatase 1 (Ptpmt1, Q9D622); Glycerol-3-phosphate acyltransferase; Cardiolipin synthase

Genes in the diagram
Gpam, Crls1

Metabolites
(9Z,11Z)-Octadecadienoyl-CoA; CDP-DG(a-21:0/i-16:0); CDP-DG(i-12:0/18:2(9Z,11Z)); Coenzyme A; Cytidine monophosphate; Cytidine triphosphate; Dihydroxyacetone phosphate; Glycerol 3-phosphate; Hydrogen Ion; Isododecanoyl-CoA; LysoPA(i-12:0/0:0); NAD; NADH; PA(i-12:0/18:2(9Z,11Z)); PG(16:0/16:0); PGP(i-12:0/18:2(9Z,11Z)); Phosphate; Pyrophosphate; Water

Summary
Cardiolipin (CL) is an important component of the inner mitochondrial membrane where it constitutes about 20% of the total lipid composition. It is essential for the optimal function of numerous enzymes that are involved in mitochondrial energy metabolism (Wikipedia). Cardiolipin biosynthesis occurs mainly in the mitochondria, but there also exists an alternative synthesis route for CDP-diacylglycerol that takes place in the endoplasmic reticulum. This second route may supplement this pathway. All membrane-localized enzymes are coloured dark green in the image. First, dihydroxyacetone phosphate (or glycerone phosphate) from glycolysis is used by the cytosolic enzyme glycerol-3-phosphate dehydrogenase [NAD(+)] to synthesize sn-glycerol 3-phosphate. Second, the mitochondrial outer membrane enzyme glycerol-3-phosphate acyltransferase esterifies an acyl-group to the sn-1 position of sn-glycerol 3-phosphate to form 1-acyl-sn-glycerol 3-phosphate (lysophosphatidic acid or LPA). Third, the enzyme 1-acyl-sn-glycerol-3-phosphate acyltransferase converts LPA into phosphatidic acid (PA or 1,2-diacyl-sn-glycerol 3-phosphate) by esterifying an acyl-group to the sn-2 position of the glycerol backbone. PA is then transferred to the inner mitochondrial membrane to continue cardiolipin synthesis. Fourth, magnesium-dependent phosphatidate cytidylyltransferase catalyzes the conversion of PA into CDP-diacylglycerol. Fifth, CDP-diacylglycerol--glycerol-3-phosphate 3-phosphatidyltransferase synthesizes phosphatidylglycerophosphate (PGP). Sixth, phosphatidylglycerophosphatase and protein-tyrosine phosphatase dephosphorylates PGP to form phosphatidylglycerol (PG). Last, cardiolipin synthase catalyzes the synthesis of cardiolipin by transferring a phosphatidyl group from a second CDP-diacylglycerol to PG. It requires a divalent metal cation cofactor.